TCA cycle IV (2-oxoglutarate decarboxylase) in an organism or community that the file does not name
Subsystem of HS (PaulineGHG/aucomana), a genome-scale metabolic model of an organism or community that the file does not name. It holds 9 reactions and 25 genes.

- (S)-malate <-> H2O + fumarate in the cytosol. fumarate hydratase, encoded by (EcHS_A4363) or (EcHS_A1686) or (EcHS_A1687).
- an electron-transfer quinone + succinate <-> an electron-transfer quinol + fumarate in the cytosol. fumarate reductase, iron-sulfur protein, encoded by (EcHS_A4397) or (EcHS_A4398) or (EcHS_A0772) or (EcHS_A0771) or (EcHS_A0116) or (EcHS_A0769) or (EcHS_A4395) or (EcHS_A0770) or (EcHS_A4396).
- (S)-malate + NAD+ <-> oxaloacetate + NADH + H+ in the cytosol. malate dehydrogenase (oxaloacetate-decarboxylating), encoded by (EcHS_A3425) or (EcHS_A1564) or (EcHS_A2349) or (EcHS_A0856) or (EcHS_A3779).
- acetyl-CoA + H2O + oxaloacetate -> citrate + CoA + H+ in the cytosol. citrate (Si)-synthase, encoded by (EcHS_A0398) or (EcHS_A0768).
- citrate <-> cis-aconitate + H2O in the cytosol. aconitate hydratase 1, encoded by (EcHS_A0825) or (EcHS_A0122) or (EcHS_A1387).
- cis-aconitate + H2O <-> D-threo-isocitrate in the cytosol. cis-aconitate hydratase, encoded by (EcHS_A0825) or (EcHS_A0122) or (EcHS_A1387).
- NADP+ + D-threo-isocitrate <-> CO2 + 2-oxoglutarate + NADPH in the cytosol. isocitrate dehydrogenase, NADP-dependent, encoded by EcHS_A1256.
- 2-oxoglutarate + H+ -> succinate semialdehyde + CO2 in the cytosol. 2-succinyl-6-hydroxy-2, 4-cyclohexadiene-1-carboxylic acid synthase/2-oxoglutarate decarboxylase, encoded by EcHS_A2410.
- succinate semialdehyde + H2O + NADP+ -> succinate + NADPH + 2 H+ in the cytosol. Succinate-semialdehyde:NADP+ oxidoreductase, encoded by EcHS_A2796.

Genes: EcHS_A0825, EcHS_A0122, EcHS_A1387, EcHS_A0398, EcHS_A0768, EcHS_A4363, EcHS_A1686, EcHS_A1687, EcHS_A1256, EcHS_A3425, EcHS_A1564, EcHS_A2349, EcHS_A0856, EcHS_A3779, EcHS_A4397, EcHS_A4398, EcHS_A0772, EcHS_A0771, EcHS_A0116, EcHS_A0769, EcHS_A4395, EcHS_A0770, EcHS_A4396, EcHS_A2410, EcHS_A2796